One subsystem of modelPP_galactosidase (edkerk/pcSecYeastSpecies), a genome-scale metabolic model of Komagataella phaffii GS115: 6212 reactions and 186 genes (part 13 of 29).
The model file names no subsystems; reactions are grouped by the subsystem or pathway that their identifiers have in BiGG, VMH, KEGG or MetaCyc, so a group may be only a fragment of its pathway.

2762. PAS_chr2-1_0739_M8_COPII_common_ERGLA_Ypt1p_Uso1p_Bet3p_Bet5p_Trs20p_Trs23p_Trs31p_Trs33p COPII fusion
   H2O [cytoplasm] + GTP [cytoplasm] + PAS_chr2-1_0739_M8_COP_coated [cytoplasm] → H+ [cytoplasm] + Phosphate [cytoplasm] + GDP [cytoplasm] + PAS_chr2-1_0739_M8 [Golgi]

2763. PAS chr2-1 0739 M8 GNG G4 mature transportFromGolgiToOthercompartment
   PAS_chr2-1_0739_M8_GNG_G4_mature [Golgi] → PAS_chr2-1_0739_folding [cytoplasm]

2764. PAS_chr2-1_0751_Post_translation_PSTA_sec_BIP_NEFS_complex
   2 H2O [cytoplasm] + 2 ATP [cytoplasm] + PAS_chr2-1_0751_translocate_3 [cytoplasm] → 2 H+ [cytoplasm] + 2 Phosphate [cytoplasm] + 2 ADP [cytoplasm] + PAS_chr2-1_0751 [endoplasmic reticulum]

2765. PAS_chr2-1_0751_Signal peptidase
   H2O [cytoplasm] + PAS_chr2-1_0751_translocate_3 [cytoplasm] → PAS_chr2-1_0751 [endoplasmic reticulum] + PAS_chr2-1_0751_sp [endoplasmic reticulum]

2766. PAS_chr2-1_0751_export sp to cytosol
   PAS_chr2-1_0751_sp [endoplasmic reticulum] → PAS_chr2-1_0751_sp [cytoplasm]

2767. PAS_chr2-1_0751_M9_Survaliancecplx formation of misfoled protein_Yos9p_Hrd1p_Hrd3p
   8 Ubiquitin_for_Transfer [cytoplasm] + PAS_chr2-1_0751_M9_misf_G5 [endoplasmic reticulum] → 8 Ubiquitin [cytoplasm] + PAS_chr2-1_0751_M9_misf_G6 [cytoplasm]

2768. PAS chr2-1 0751 M9 ERAD sec Dsk2p Rad23p Png1p Uba1p complex
   PAS_chr2-1_0751_M9_misf_G6 [cytoplasm] → 2 N-Acetyl-D-glucosamine 1-phosphate [cytoplasm] + 7 D-Mannose [endoplasmic reticulum] + PAS_chr2-1_0751_misfolding [cytoplasm]

2769. PAS_chr2-1_0751_M8_COPII_common_ERGLA_Sec12p_Sar1p_Sec23p_Sec24p_Erv29p COPII formation
   PAS_chr2-1_0751_M8_COP_coated [endoplasmic reticulum] → PAS_chr2-1_0751_M8_COP_coated [cytoplasm]

2770. PAS_chr2-1_0751_M8_COPII_common_ERGLA_Ypt1p_Uso1p_bug1p_Bet3p_Bet5p_Trs20p_Trs23p_Trs31p_Trs33p COPII fusion
   H2O [cytoplasm] + GTP [cytoplasm] + PAS_chr2-1_0751_M8_COP_coated [cytoplasm] → H+ [cytoplasm] + Phosphate [cytoplasm] + GDP [cytoplasm] + PAS_chr2-1_0751_M8 [Golgi]

2771. PAS chr2-1 0751 M8 GNG G4 mature transportFromGolgiToOthercompartment
   PAS_chr2-1_0751_M8_GNG_G4_mature [Golgi] → PAS_chr2-1_0751_folding [mitochondrion]

2772. PAS_chr2-1_0753 Signal peptidase
   H2O [cytoplasm] + PAS_chr2-1_0753_translocate_3 [cytoplasm] → PAS_chr2-1_0753 [endoplasmic reticulum] + PAS_chr2-1_0753_sp [endoplasmic reticulum]

2773. PAS_chr2-1_0753_export sp to cytosol
   PAS_chr2-1_0753_sp [endoplasmic reticulum] → PAS_chr2-1_0753_sp [cytoplasm]

2774. PAS chr2-1 0753 DSB M9 ERADM sec Sbh1p Sss1p Ssh1p Cdc48p Ubx2p Ufd1p Npl4p complex
   8 Ubiquitin_for_Transfer [cytoplasm] + PAS_chr2-1_0753_DSB_M9_misf_G5 [endoplasmic reticulum] → 8 Ubiquitin [cytoplasm] + PAS_chr2-1_0753_DSB_M9_misf_G6 [cytoplasm]

2775. PAS chr2-1 0753 DSB M9 ERAD sec Dsk2p Rad23p Png1p Uba1p complex
   PAS_chr2-1_0753_DSB_M9_misf_G6 [cytoplasm] → 4 N-Acetyl-D-glucosamine 1-phosphate [cytoplasm] + 14 D-Mannose [endoplasmic reticulum] + PAS_chr2-1_0753_misfolding [cytoplasm]

2776. PAS_chr2-1_0753_DSB_M8_COPII_common_ERGLA_Sec12p_Sar1p_Sec23p_Sec24p_Erv29p COPII formation
   PAS_chr2-1_0753_DSB_M8_COP_coated [endoplasmic reticulum] → PAS_chr2-1_0753_DSB_M8_COP_coated [cytoplasm]

2777. PAS_chr2-1_0753_DSB_M8_COPII_common_ERGLA_Ypt1p_Uso1p_bug1p_Bet3p_Bet5p_Trs20p_Trs23p_Trs31p_Trs33p COPII fusion
   H2O [cytoplasm] + GTP [cytoplasm] + PAS_chr2-1_0753_DSB_M8_COP_coated [cytoplasm] → H+ [cytoplasm] + Phosphate [cytoplasm] + GDP [cytoplasm] + PAS_chr2-1_0753_DSB_M8 [Golgi]

2778. PAS chr2-1 0753 DSB M8 GNG G4 mature GLER COPI formation Arf1p Gea2p Rer1p Erd2p Cop1p Sec26p Sec27p Sec21p Ret2p Sec28p Ret3p
   2 H2O [cytoplasm] + 2 GTP [cytoplasm] + PAS_chr2-1_0753_DSB_M8_GNG_G4_mature [Golgi] → 2 H+ [cytoplasm] + 2 Phosphate [cytoplasm] + 2 GDP [cytoplasm] + PAS_chr2-1_0753_DSB_M8_GNG_G4_mature_COPI_G1 [cytoplasm]

2779. PAS chr2-1 0753 DSB M8 GNG G4 mature GLER COPI uncoating and fission Rer1p Ret2p Cop1p Sec27p Sec21p Bet1p
   PAS_chr2-1_0753_DSB_M8_GNG_G4_mature_COPI_G1 [cytoplasm] → PAS_chr2-1_0753_mature [endoplasmic reticulum]

2780. PAS_chr2-1_0753_DSB_M8_GNG_G4_mature_GLER3_final demand
   PAS_chr2-1_0753_mature [endoplasmic reticulum] → PAS_chr2-1_0753_folding [endoplasmic reticulum membrane]

2781. MM8Ber_no_1_fwd_complex_formation
   PAS_chr2-1_0753_folding [endoplasmic reticulum membrane] → MM8Ber_no_1_fwd_complex [cytoplasm]

2782. Importing PAS_chr2-1_0756 into vm
   PAS_chr2-1_0756_peptide [cytoplasm] → PAS_chr2-1_0756_peptide [vacuolar membrane]

2783. export PAS_chr2-1_0756 subunit from vm
   PAS_chr2-1_0756_subunit [vacuolar membrane] → PAS_chr2-1_0756_subunit [cytoplasm]

2784. export PAS_chr2-1_0756 subunit from vm
   PAS_chr2-1_0756_subunit [vacuolar membrane] → PAS_chr2-1_0756_subunit [cytoplasm]

2785. PAS_chr2-1_0759_Post_translation_PSTA_sec_BIP_NEFS_complex
   11 H2O [cytoplasm] + 11 ATP [cytoplasm] + PAS_chr2-1_0759_translocate_3 [cytoplasm] → 11 H+ [cytoplasm] + 11 Phosphate [cytoplasm] + 11 ADP [cytoplasm] + PAS_chr2-1_0759 [endoplasmic reticulum]

2786. PAS_chr2-1_0759_Signal peptidase
   H2O [cytoplasm] + PAS_chr2-1_0759_translocate_3 [cytoplasm] → PAS_chr2-1_0759 [endoplasmic reticulum] + PAS_chr2-1_0759_sp [endoplasmic reticulum]

2787. PAS_chr2-1_0759_export sp to cytosol
   PAS_chr2-1_0759_sp [endoplasmic reticulum] → PAS_chr2-1_0759_sp [cytoplasm]

2788. PAS chr2-1 0759 M9 ERADM sec Sbh1p Sss1p Ssh1p Cdc48p Ubx2p Ufd1p Npl4p complex
   8 Ubiquitin_for_Transfer [cytoplasm] + PAS_chr2-1_0759_M9_misf_G5 [endoplasmic reticulum] → 8 Ubiquitin [cytoplasm] + PAS_chr2-1_0759_M9_misf_G6 [cytoplasm]

2789. PAS chr2-1 0759 M9 ERAD sec Dsk2p Rad23p Png1p Uba1p complex
   PAS_chr2-1_0759_M9_misf_G6 [cytoplasm] → 6 N-Acetyl-D-glucosamine 1-phosphate [cytoplasm] + 21 D-Mannose [endoplasmic reticulum] + PAS_chr2-1_0759_misfolding [cytoplasm]

2790. PAS_chr2-1_0759_M8_COPII_common_ERGLA_Sec12p_Sar1p_Sec23p_Sec24p_Erv29p COPII formation
   PAS_chr2-1_0759_M8_COP_coated [endoplasmic reticulum] → PAS_chr2-1_0759_M8_COP_coated [cytoplasm]

2791. PAS_chr2-1_0759_M8_COPII_common_ERGLA_Ypt1p_Uso1p_bug1p_Bet3p_Bet5p_Trs20p_Trs23p_Trs31p_Trs33p COPII fusion
   H2O [cytoplasm] + GTP [cytoplasm] + PAS_chr2-1_0759_M8_COP_coated [cytoplasm] → H+ [cytoplasm] + Phosphate [cytoplasm] + GDP [cytoplasm] + PAS_chr2-1_0759_M8 [Golgi]

2792. PAS chr2-1 0759 M8 GNG G4 mature GLER COPI formation Arf1p Gea2p Rer1p Erd2p Cop1p Sec26p Sec27p Sec21p Ret2p Sec28p Ret3p
   2 H2O [cytoplasm] + 2 GTP [cytoplasm] + PAS_chr2-1_0759_M8_GNG_G4_mature [Golgi] → 2 H+ [cytoplasm] + 2 Phosphate [cytoplasm] + 2 GDP [cytoplasm] + PAS_chr2-1_0759_M8_GNG_G4_mature_COPI_G1 [cytoplasm]

2793. PAS chr2-1 0759 M8 GNG G4 mature GLER COPI uncoating and fission Rer1p Ret2p Cop1p Sec27p Sec21p Bet1p
   PAS_chr2-1_0759_M8_GNG_G4_mature_COPI_G1 [cytoplasm] → PAS_chr2-1_0759_mature [endoplasmic reticulum]

2794. PAS_chr2-1_0759_M8_GNG_G4_mature_GLER3_final demand
   PAS_chr2-1_0759_mature [endoplasmic reticulum] → PAS_chr2-1_0759_folding [endoplasmic reticulum membrane]

2795. BDMT_no_1_fwd_complex_formation
   PAS_chr2-1_0759_folding [endoplasmic reticulum membrane] → BDMT_no_1_fwd_complex [cytoplasm]

2796. Importing PAS_chr2-1_0760 into m
   PAS_chr2-1_0760_peptide [cytoplasm] → PAS_chr2-1_0760_peptide [mitochondrion]

2797. export PAS_chr2-1_0760 subunit from m
   PAS_chr2-1_0760_subunit [mitochondrion] → PAS_chr2-1_0760_subunit [cytoplasm]

2798. export PAS_chr2-1_0760 subunit from m
   PAS_chr2-1_0760_subunit [mitochondrion] → PAS_chr2-1_0760_subunit [cytoplasm]

2799. Importing PAS_chr2-1_0763 into m
   PAS_chr2-1_0763_peptide [cytoplasm] → PAS_chr2-1_0763_peptide [mitochondrion]

2800. export PAS_chr2-1_0763 subunit from m
   PAS_chr2-1_0763_subunit [mitochondrion] → PAS_chr2-1_0763_subunit [cytoplasm]

2801. export PAS_chr2-1_0763 subunit from m
   PAS_chr2-1_0763_subunit [mitochondrion] → PAS_chr2-1_0763_subunit [cytoplasm]

2802. Importing PAS_chr2-1_0776 into p
   PAS_chr2-1_0776_peptide [cytoplasm] → PAS_chr2-1_0776_peptide [peroxisome]

2803. export PAS_chr2-1_0776 subunit from p
   PAS_chr2-1_0776_subunit [peroxisome] → PAS_chr2-1_0776_subunit [cytoplasm]

2804. export PAS_chr2-1_0776 subunit from p
   PAS_chr2-1_0776_subunit [peroxisome] → PAS_chr2-1_0776_subunit [cytoplasm]

2805. PAS_chr2-1_0778 Signal peptidase
   H2O [cytoplasm] + PAS_chr2-1_0778_translocate_3 [cytoplasm] → PAS_chr2-1_0778 [endoplasmic reticulum] + PAS_chr2-1_0778_sp [endoplasmic reticulum]

2806. PAS_chr2-1_0778_export sp to cytosol
   PAS_chr2-1_0778_sp [endoplasmic reticulum] → PAS_chr2-1_0778_sp [cytoplasm]

2807. PAS_chr2-1_0778_M9_Survaliancecplx formation of misfoled protein_Yos9p_Hrd1p_Hrd3p
   8 Ubiquitin_for_Transfer [cytoplasm] + PAS_chr2-1_0778_M9_misf_G5 [endoplasmic reticulum] → 8 Ubiquitin [cytoplasm] + PAS_chr2-1_0778_M9_misf_G6 [cytoplasm]

2808. PAS chr2-1 0778 M9 ERAD sec Dsk2p Rad23p Png1p Uba1p complex
   PAS_chr2-1_0778_M9_misf_G6 [cytoplasm] → 2 N-Acetyl-D-glucosamine 1-phosphate [cytoplasm] + 7 D-Mannose [endoplasmic reticulum] + PAS_chr2-1_0778_misfolding [cytoplasm]

2809. PAS_chr2-1_0778_M8_COPII_common_ERGLA_Sec12p_Sar1p_Sec23p_Sec24p_Erv29p COPII formation
   PAS_chr2-1_0778_M8_COP_coated [endoplasmic reticulum] → PAS_chr2-1_0778_M8_COP_coated [cytoplasm]

2810. PAS_chr2-1_0778_M8_COPII_common_ERGLA_Ypt1p_Uso1p_Bet3p_Bet5p_Trs20p_Trs23p_Trs31p_Trs33p COPII fusion
   H2O [cytoplasm] + GTP [cytoplasm] + PAS_chr2-1_0778_M8_COP_coated [cytoplasm] → H+ [cytoplasm] + Phosphate [cytoplasm] + GDP [cytoplasm] + PAS_chr2-1_0778_M8 [Golgi]

2811. PAS chr2-1 0778 M8 GNG G4 mature CPYI Gga1p Gga2p Arf1p Apl4p Apl2p Apm1p Aps1p Chc1p Clc1p Pep12p Vps45p Vps5p Swa2p
   4 H2O [cytoplasm] + 4 GTP [cytoplasm] + PAS_chr2-1_0778_M8_GNG_G4_mature [Golgi] → 4 H+ [cytoplasm] + 4 Phosphate [cytoplasm] + 4 GDP [cytoplasm] + PAS_chr2-1_0778_M8_GNG_G4_mature_CPY_G1 [vacuole]

2812. PAS chr2-1 0778 M8 GNG G4 mature CPYII Vps4p Vps27p Apl6p Aps3p Apm3p Apl5p Vam3p
   H2O [cytoplasm] + ATP [cytoplasm] + PAS_chr2-1_0778_M8_GNG_G4_mature_CPY_G1 [vacuole] → H+ [cytoplasm] + Phosphate [cytoplasm] + ADP [cytoplasm] + PAS_chr2-1_0778_folding [vacuole]

2813. MG2er_no_1_fwd_complex_formation
   PAS_chr2-1_0778_folding [vacuole] → MG2er_no_1_fwd_complex [cytoplasm]

2814. MG3er_no_1_fwd_complex_formation
   PAS_chr2-1_0778_folding [vacuole] → MG3er_no_1_fwd_complex [cytoplasm]

2815. sec_Rot2p_complex_formation
   PAS_chr2-1_0778_folding [vacuole] → sec_Rot2p_complex [endoplasmic reticulum membrane]

2816. Importing PAS_chr2-1_0786 into m
   PAS_chr2-1_0786_peptide [cytoplasm] → PAS_chr2-1_0786_peptide [mitochondrion]

2817. export PAS_chr2-1_0786 subunit from m
   PAS_chr2-1_0786_subunit [mitochondrion] → PAS_chr2-1_0786_subunit [cytoplasm]

2818. export PAS_chr2-1_0786 subunit from m
   PAS_chr2-1_0786_subunit [mitochondrion] → PAS_chr2-1_0786_subunit [cytoplasm]

2819. PAS_chr2-1_0787 Signal peptidase
   H2O [cytoplasm] + PAS_chr2-1_0787_translocate_3 [cytoplasm] → PAS_chr2-1_0787 [endoplasmic reticulum] + PAS_chr2-1_0787_sp [endoplasmic reticulum]

2820. PAS_chr2-1_0787_export sp to cytosol
   PAS_chr2-1_0787_sp [endoplasmic reticulum] → PAS_chr2-1_0787_sp [cytoplasm]

2821. PAS_chr2-1_0787_OG_M1_M9_Survaliancecplx formation of misfoled protein_Yos9p_Hrd1p_Hrd3p
   8 Ubiquitin_for_Transfer [cytoplasm] + PAS_chr2-1_0787_OG_M1_M9_misf_G5 [endoplasmic reticulum] → 8 Ubiquitin [cytoplasm] + PAS_chr2-1_0787_OG_M1_M9_misf_G6 [cytoplasm]

2822. PAS chr2-1 0787 OG M1 M9 ERAD sec Dsk2p Rad23p Png1p Uba1p complex
   PAS_chr2-1_0787_OG_M1_M9_misf_G6 [cytoplasm] → 16 N-Acetyl-D-glucosamine 1-phosphate [cytoplasm] + 57 D-Mannose [endoplasmic reticulum] + PAS_chr2-1_0787_misfolding [cytoplasm]

2823. PAS_chr2-1_0787_OG_M1_M8_COPII_common_ERGLA_Sec12p_Sar1p_Sec23p_Sec24p_Erv29p COPII formation
   PAS_chr2-1_0787_OG_M1_M8_COP_coated [endoplasmic reticulum] → PAS_chr2-1_0787_OG_M1_M8_COP_coated [cytoplasm]

2824. PAS_chr2-1_0787_OG_M1_M8_COPII_common_ERGLA_Ypt1p_Uso1p_bug1p_Bet3p_Bet5p_Trs20p_Trs23p_Trs31p_Trs33p COPII fusion
   H2O [cytoplasm] + GTP [cytoplasm] + PAS_chr2-1_0787_OG_M1_M8_COP_coated [cytoplasm] → H+ [cytoplasm] + Phosphate [cytoplasm] + GDP [cytoplasm] + PAS_chr2-1_0787_OG_M1_M8 [Golgi]

2825. PAS chr2-1 0787 OG M1 M8 GNG G4 GOG G1 mature LDSV Arf1p Sec3p Sec5p Sec6p Sec8p Sec10p Sec15p Exo70p Exo84p Sec4p Chc1p Clc1p
   H2O [cytoplasm] + GTP [cytoplasm] + PAS_chr2-1_0787_OG_M1_M8_GNG_G4_GOG_G1_mature [Golgi] → H+ [cytoplasm] + Phosphate [cytoplasm] + GDP [cytoplasm] + PAS_chr2-1_0787_folding [cell envelope]

2826. FEROc_no_1_fwd_complex_formation
   PAS_chr2-1_0787_folding [cell envelope] → FEROc_no_1_fwd_complex [cytoplasm]

2827. PAS_chr2-1_0794_Post_translation_PSTA_sec_BIP_NEFS_complex
   8 H2O [cytoplasm] + 8 ATP [cytoplasm] + PAS_chr2-1_0794_translocate_3 [cytoplasm] → 8 H+ [cytoplasm] + 8 Phosphate [cytoplasm] + 8 ADP [cytoplasm] + PAS_chr2-1_0794 [endoplasmic reticulum]

2828. PAS_chr2-1_0794_Signal peptidase
   H2O [cytoplasm] + PAS_chr2-1_0794_translocate_3 [cytoplasm] → PAS_chr2-1_0794 [endoplasmic reticulum] + PAS_chr2-1_0794_sp [endoplasmic reticulum]

2829. PAS_chr2-1_0794_export sp to cytosol
   PAS_chr2-1_0794_sp [endoplasmic reticulum] → PAS_chr2-1_0794_sp [cytoplasm]

2830. PAS_chr2-1_0794_DSB_Survaliancecplx formation of misfoled protein_Yos9p_Hrd1p_Hrd3p
   8 Ubiquitin_for_Transfer [cytoplasm] + PAS_chr2-1_0794_DSB_misf_G5 [endoplasmic reticulum] → 8 Ubiquitin [cytoplasm] + PAS_chr2-1_0794_DSB_misf_G6 [cytoplasm]

2831. PAS_chr2-1_0794_DSB_COPII_common_ERGLA_Sec12p_Sar1p_Sec23p_Sec24p_Erv29p COPII formation
   PAS_chr2-1_0794_DSB_COP_coated [endoplasmic reticulum] → PAS_chr2-1_0794_DSB_COP_coated [cytoplasm]

2832. PAS_chr2-1_0794_DSB_COPII_common_ERGLA_Ypt1p_Uso1p_Bet3p_Bet5p_Trs20p_Trs23p_Trs31p_Trs33p COPII fusion
   H2O [cytoplasm] + GTP [cytoplasm] + PAS_chr2-1_0794_DSB_COP_coated [cytoplasm] → H+ [cytoplasm] + Phosphate [cytoplasm] + GDP [cytoplasm] + PAS_chr2-1_0794_DSB [Golgi]

2833. PAS chr2-1 0794 DSB mature transportFromGolgiToOthercompartment
   PAS_chr2-1_0794_DSB_mature [Golgi] → PAS_chr2-1_0794_folding [cytoplasm]

2834. PAS_chr2-1_0807_Post_translation_PSTA_sec_BIP_NEFS_complex
   41 H2O [cytoplasm] + 41 ATP [cytoplasm] + PAS_chr2-1_0807_translocate_3 [cytoplasm] → 41 H+ [cytoplasm] + 41 Phosphate [cytoplasm] + 41 ADP [cytoplasm] + PAS_chr2-1_0807 [endoplasmic reticulum]

2835. PAS_chr2-1_0807_Signal peptidase
   H2O [cytoplasm] + PAS_chr2-1_0807_translocate_3 [cytoplasm] → PAS_chr2-1_0807 [endoplasmic reticulum] + PAS_chr2-1_0807_sp [endoplasmic reticulum]

2836. PAS_chr2-1_0807_export sp to cytosol
   PAS_chr2-1_0807_sp [endoplasmic reticulum] → PAS_chr2-1_0807_sp [cytoplasm]

2837. PAS_chr2-1_0807_M9_Survaliancecplx formation of misfoled protein_Yos9p_Hrd1p_Hrd3p
   8 Ubiquitin_for_Transfer [cytoplasm] + PAS_chr2-1_0807_M9_misf_G5 [endoplasmic reticulum] → 8 Ubiquitin [cytoplasm] + PAS_chr2-1_0807_M9_misf_G6 [cytoplasm]

2838. PAS chr2-1 0807 M9 ERAD sec Dsk2p Rad23p Png1p Uba1p complex
   PAS_chr2-1_0807_M9_misf_G6 [cytoplasm] → 4 N-Acetyl-D-glucosamine 1-phosphate [cytoplasm] + 14 D-Mannose [endoplasmic reticulum] + PAS_chr2-1_0807_misfolding [cytoplasm]

2839. PAS_chr2-1_0807_M8_COPII_common_ERGLA_Sec12p_Sar1p_Sec23p_Sec24p_Erv29p COPII formation
   PAS_chr2-1_0807_M8_COP_coated [endoplasmic reticulum] → PAS_chr2-1_0807_M8_COP_coated [cytoplasm]

2840. PAS_chr2-1_0807_M8_COPII_common_ERGLA_Ypt1p_Uso1p_bug1p_Bet3p_Bet5p_Trs20p_Trs23p_Trs31p_Trs33p COPII fusion
   H2O [cytoplasm] + GTP [cytoplasm] + PAS_chr2-1_0807_M8_COP_coated [cytoplasm] → H+ [cytoplasm] + Phosphate [cytoplasm] + GDP [cytoplasm] + PAS_chr2-1_0807_M8 [Golgi]

2841. PAS_chr2-1_0807_M8_GNG_G4_mature_Direct vacuol transit pathway_Apl6p_Aps3p_Apm3p_Apl5p_Vam3p_Clc1p_Chc1p_Arf1p_Swa2p_Vps1p
   4 H2O [cytoplasm] + 4 GTP [cytoplasm] + PAS_chr2-1_0807_M8_GNG_G4_mature [Golgi] → 4 H+ [cytoplasm] + 4 Phosphate [cytoplasm] + 4 GDP [cytoplasm] + PAS_chr2-1_0807_folding [vacuolar membrane]

2842. NTP1_no_13_fwd_complex_formation
   PAS_chr2-1_0807_folding [vacuolar membrane] → NTP1_no_13_fwd_complex [cytoplasm]

2843. Importing PAS_chr2-1_0813 into vm
   PAS_chr2-1_0813_peptide [cytoplasm] → PAS_chr2-1_0813_peptide [vacuolar membrane]

2844. export PAS_chr2-1_0813 subunit from vm
   PAS_chr2-1_0813_subunit [vacuolar membrane] → PAS_chr2-1_0813_subunit [cytoplasm]

2845. export PAS_chr2-1_0813 subunit from vm
   PAS_chr2-1_0813_subunit [vacuolar membrane] → PAS_chr2-1_0813_subunit [cytoplasm]

2846. PAS_chr2-1_0850_Post_translation_PSTA_sec_BIP_NEFS_complex
   5 H2O [cytoplasm] + 5 ATP [cytoplasm] + PAS_chr2-1_0850_translocate_3 [cytoplasm] → 5 H+ [cytoplasm] + 5 Phosphate [cytoplasm] + 5 ADP [cytoplasm] + PAS_chr2-1_0850 [endoplasmic reticulum]

2847. PAS_chr2-1_0850_Signal peptidase
   H2O [cytoplasm] + PAS_chr2-1_0850_translocate_3 [cytoplasm] → PAS_chr2-1_0850 [endoplasmic reticulum] + PAS_chr2-1_0850_sp [endoplasmic reticulum]

2848. PAS_chr2-1_0850_export sp to cytosol
   PAS_chr2-1_0850_sp [endoplasmic reticulum] → PAS_chr2-1_0850_sp [cytoplasm]

2849. PAS_chr2-1_0850_DSB_Survaliancecplx formation of misfoled protein_Yos9p_Hrd1p_Hrd3p
   8 Ubiquitin_for_Transfer [cytoplasm] + PAS_chr2-1_0850_DSB_misf_G5 [endoplasmic reticulum] → 8 Ubiquitin [cytoplasm] + PAS_chr2-1_0850_DSB_misf_G6 [cytoplasm]

2850. PAS_chr2-1_0850_DSB_COPII_common_ERGLA_Sec12p_Sar1p_Sec23p_Sec24p_Erv29p COPII formation
   PAS_chr2-1_0850_DSB_COP_coated [endoplasmic reticulum] → PAS_chr2-1_0850_DSB_COP_coated [cytoplasm]

2851. PAS_chr2-1_0850_DSB_COPII_common_ERGLA_Ypt1p_Uso1p_Bet3p_Bet5p_Trs20p_Trs23p_Trs31p_Trs33p COPII fusion
   H2O [cytoplasm] + GTP [cytoplasm] + PAS_chr2-1_0850_DSB_COP_coated [cytoplasm] → H+ [cytoplasm] + Phosphate [cytoplasm] + GDP [cytoplasm] + PAS_chr2-1_0850_DSB [Golgi]

2852. PAS chr2-1 0850 DSB mature transportFromGolgiToOthercompartment
   PAS_chr2-1_0850_DSB_mature [Golgi] → PAS_chr2-1_0850_folding [mitochondrion]

2853. CYOR_u6m_no_1_fwd_complex_formation
   PAS_chr2-1_0850_folding [mitochondrion] + 2 PAS_chr1-1_0322_folding [mitochondrion] + PAS_chr1-4_0313_folding [mitochondrion] + PAS_chr4_0018_folding [mitochondrion] → CYOR_u6m_no_1_fwd_complex [cytoplasm]

2854. Importing PAS_chr2-1_0853 into m
   PAS_chr2-1_0853_peptide [cytoplasm] → PAS_chr2-1_0853_peptide [mitochondrion]

2855. export PAS_chr2-1_0853 subunit from m
   PAS_chr2-1_0853_subunit [mitochondrion] → PAS_chr2-1_0853_subunit [cytoplasm]

2856. export PAS_chr2-1_0853 subunit from m
   PAS_chr2-1_0853_subunit [mitochondrion] → PAS_chr2-1_0853_subunit [cytoplasm]

2857. Importing PAS_chr2-1_0856 into m
   PAS_chr2-1_0856_peptide [cytoplasm] → PAS_chr2-1_0856_peptide [mitochondrion]

2858. export PAS_chr2-1_0856 subunit from m
   PAS_chr2-1_0856_subunit [mitochondrion] → PAS_chr2-1_0856_subunit [cytoplasm]

2859. export PAS_chr2-1_0856 subunit from m
   PAS_chr2-1_0856_subunit [mitochondrion] → PAS_chr2-1_0856_subunit [cytoplasm]

2860. Importing PAS_chr2-1_0862 into m
   PAS_chr2-1_0862_peptide [cytoplasm] → PAS_chr2-1_0862_peptide [mitochondrion]

2861. export PAS_chr2-1_0862 subunit from m
   PAS_chr2-1_0862_subunit [mitochondrion] → PAS_chr2-1_0862_subunit [cytoplasm]

2862. export PAS_chr2-1_0862 subunit from m
   PAS_chr2-1_0862_subunit [mitochondrion] → PAS_chr2-1_0862_subunit [cytoplasm]

2863. Importing PAS_chr2-1_0864 into m
   PAS_chr2-1_0864_peptide [cytoplasm] → PAS_chr2-1_0864_peptide [mitochondrion]

2864. export PAS_chr2-1_0864 subunit from m
   PAS_chr2-1_0864_subunit [mitochondrion] → PAS_chr2-1_0864_subunit [cytoplasm]

2865. export PAS_chr2-1_0864 subunit from m
   PAS_chr2-1_0864_subunit [mitochondrion] → PAS_chr2-1_0864_subunit [cytoplasm]

2866. Importing PAS_chr2-1_0868 into n
   PAS_chr2-1_0868_peptide [cytoplasm] → PAS_chr2-1_0868_peptide [nucleus]

2867. export PAS_chr2-1_0868 subunit from n
   PAS_chr2-1_0868_subunit [nucleus] → PAS_chr2-1_0868_subunit [cytoplasm]

2868. export PAS_chr2-1_0868 subunit from n
   PAS_chr2-1_0868_subunit [nucleus] → PAS_chr2-1_0868_subunit [cytoplasm]

2869. PAS_chr2-1_0878_Post_translation_PSTA_sec_BIP_NEFS_complex
   16 H2O [cytoplasm] + 16 ATP [cytoplasm] + PAS_chr2-1_0878_translocate_3 [cytoplasm] → 16 H+ [cytoplasm] + 16 Phosphate [cytoplasm] + 16 ADP [cytoplasm] + PAS_chr2-1_0878 [endoplasmic reticulum]

2870. PAS_chr2-1_0878_Signal peptidase
   H2O [cytoplasm] + PAS_chr2-1_0878_translocate_3 [cytoplasm] → PAS_chr2-1_0878 [endoplasmic reticulum] + PAS_chr2-1_0878_sp [endoplasmic reticulum]

2871. PAS_chr2-1_0878_export sp to cytosol
   PAS_chr2-1_0878_sp [endoplasmic reticulum] → PAS_chr2-1_0878_sp [cytoplasm]

2872. PAS chr2-1 0878 M9 ERADM sec Sbh1p Sss1p Ssh1p Cdc48p Ubx2p Ufd1p Npl4p complex
   8 Ubiquitin_for_Transfer [cytoplasm] + PAS_chr2-1_0878_M9_misf_G5 [endoplasmic reticulum] → 8 Ubiquitin [cytoplasm] + PAS_chr2-1_0878_M9_misf_G6 [cytoplasm]

2873. PAS chr2-1 0878 M9 ERAD sec Dsk2p Rad23p Png1p Uba1p complex
   PAS_chr2-1_0878_M9_misf_G6 [cytoplasm] → 4 N-Acetyl-D-glucosamine 1-phosphate [cytoplasm] + 14 D-Mannose [endoplasmic reticulum] + PAS_chr2-1_0878_misfolding [cytoplasm]

2874. PAS_chr2-1_0878_M8_COPII_common_ERGLA_Sec12p_Sar1p_Sec23p_Sec24p_Erv29p COPII formation
   PAS_chr2-1_0878_M8_COP_coated [endoplasmic reticulum] → PAS_chr2-1_0878_M8_COP_coated [cytoplasm]

2875. PAS_chr2-1_0878_M8_COPII_common_ERGLA_Ypt1p_Uso1p_bug1p_Bet3p_Bet5p_Trs20p_Trs23p_Trs31p_Trs33p COPII fusion
   H2O [cytoplasm] + GTP [cytoplasm] + PAS_chr2-1_0878_M8_COP_coated [cytoplasm] → H+ [cytoplasm] + Phosphate [cytoplasm] + GDP [cytoplasm] + PAS_chr2-1_0878_M8 [Golgi]

2876. PAS chr2-1 0878 M8 GNG G4 mature GLER COPI formation Arf1p Gea2p Rer1p Erd2p Cop1p Sec26p Sec27p Sec21p Ret2p Sec28p Ret3p
   2 H2O [cytoplasm] + 2 GTP [cytoplasm] + PAS_chr2-1_0878_M8_GNG_G4_mature [Golgi] → 2 H+ [cytoplasm] + 2 Phosphate [cytoplasm] + 2 GDP [cytoplasm] + PAS_chr2-1_0878_M8_GNG_G4_mature_COPI_G1 [cytoplasm]

2877. PAS chr2-1 0878 M8 GNG G4 mature GLER COPI uncoating and fission Rer1p Ret2p Cop1p Sec27p Sec21p Bet1p
   PAS_chr2-1_0878_M8_GNG_G4_mature_COPI_G1 [cytoplasm] → PAS_chr2-1_0878_mature [endoplasmic reticulum]

2878. PAS_chr2-1_0878_M8_GNG_G4_mature_GLER3_final demand
   PAS_chr2-1_0878_mature [endoplasmic reticulum] → PAS_chr2-1_0878_folding [endoplasmic reticulum membrane]

2879. PCDAGAT_no_1_fwd_complex_formation
   PAS_chr2-1_0878_folding [endoplasmic reticulum membrane] → PCDAGAT_no_1_fwd_complex [cytoplasm]

2880. PAS_chr2-2_0009_Post_translation_PSTA_sec_BIP_NEFS_complex
   13 H2O [cytoplasm] + 13 ATP [cytoplasm] + PAS_chr2-2_0009_translocate_3 [cytoplasm] → 13 H+ [cytoplasm] + 13 Phosphate [cytoplasm] + 13 ADP [cytoplasm] + PAS_chr2-2_0009 [endoplasmic reticulum]

2881. PAS_chr2-2_0009_Signal peptidase
   H2O [cytoplasm] + PAS_chr2-2_0009_translocate_3 [cytoplasm] → PAS_chr2-2_0009 [endoplasmic reticulum] + PAS_chr2-2_0009_sp [endoplasmic reticulum]

2882. PAS_chr2-2_0009_export sp to cytosol
   PAS_chr2-2_0009_sp [endoplasmic reticulum] → PAS_chr2-2_0009_sp [cytoplasm]

2883. PAS_chr2-2_0009_Survaliancecplx formation of misfoled protein_Yos9p_Hrd1p_Hrd3p
   8 Ubiquitin_for_Transfer [cytoplasm] + PAS_chr2-2_0009_misf_G5 [endoplasmic reticulum] → 8 Ubiquitin [cytoplasm] + PAS_chr2-2_0009_misf_G6 [cytoplasm]

2884. PAS_chr2-2_0009_COPII_common_ERGLA_Sec12p_Sar1p_Sec23p_Sec24p_Erv29p COPII formation
   PAS_chr2-2_0009_COP_coated [endoplasmic reticulum] → PAS_chr2-2_0009_COP_coated [cytoplasm]

2885. PAS_chr2-2_0009_COPII_common_ERGLA_Ypt1p_Uso1p_bug1p_Bet3p_Bet5p_Trs20p_Trs23p_Trs31p_Trs33p COPII fusion
   H2O [cytoplasm] + GTP [cytoplasm] + PAS_chr2-2_0009_COP_coated [cytoplasm] → H+ [cytoplasm] + Phosphate [cytoplasm] + GDP [cytoplasm] + PAS_chr2-2_0009 [Golgi]

2886. PAS chr2-2 0009 mature LDSV Arf1p Sec3p Sec5p Sec6p Sec8p Sec10p Sec15p Exo70p Exo84p Sec4p Chc1p Clc1p
   H2O [cytoplasm] + GTP [cytoplasm] + PAS_chr2-2_0009_mature [Golgi] → H+ [cytoplasm] + Phosphate [cytoplasm] + GDP [cytoplasm] + PAS_chr2-2_0009_folding [cell envelope]

2887. FE2t_no_2_fwd_complex_formation
   PAS_chr2-2_0009_folding [cell envelope] → FE2t_no_2_fwd_complex [cytoplasm]

2888. PAS_chr2-2_0017_Post_translation_PSTA_sec_BIP_NEFS_complex
   16 H2O [cytoplasm] + 16 ATP [cytoplasm] + PAS_chr2-2_0017_translocate_3 [cytoplasm] → 16 H+ [cytoplasm] + 16 Phosphate [cytoplasm] + 16 ADP [cytoplasm] + PAS_chr2-2_0017 [endoplasmic reticulum]

2889. PAS_chr2-2_0017_Signal peptidase
   H2O [cytoplasm] + PAS_chr2-2_0017_translocate_3 [cytoplasm] → PAS_chr2-2_0017 [endoplasmic reticulum] + PAS_chr2-2_0017_sp [endoplasmic reticulum]

2890. PAS_chr2-2_0017_export sp to cytosol
   PAS_chr2-2_0017_sp [endoplasmic reticulum] → PAS_chr2-2_0017_sp [cytoplasm]

2891. PAS_chr2-2_0017_M9_Survaliancecplx formation of misfoled protein_Yos9p_Hrd1p_Hrd3p
   8 Ubiquitin_for_Transfer [cytoplasm] + PAS_chr2-2_0017_M9_misf_G5 [endoplasmic reticulum] → 8 Ubiquitin [cytoplasm] + PAS_chr2-2_0017_M9_misf_G6 [cytoplasm]

2892. PAS chr2-2 0017 M9 ERAD sec Dsk2p Rad23p Png1p Uba1p complex
   PAS_chr2-2_0017_M9_misf_G6 [cytoplasm] → 8 N-Acetyl-D-glucosamine 1-phosphate [cytoplasm] + 28 D-Mannose [endoplasmic reticulum] + PAS_chr2-2_0017_misfolding [cytoplasm]

2893. PAS_chr2-2_0017_M8_COPII_common_ERGLA_Sec12p_Sar1p_Sec23p_Sec24p_Erv29p COPII formation
   PAS_chr2-2_0017_M8_COP_coated [endoplasmic reticulum] → PAS_chr2-2_0017_M8_COP_coated [cytoplasm]

2894. PAS_chr2-2_0017_M8_COPII_common_ERGLA_Ypt1p_Uso1p_bug1p_Bet3p_Bet5p_Trs20p_Trs23p_Trs31p_Trs33p COPII fusion
   H2O [cytoplasm] + GTP [cytoplasm] + PAS_chr2-2_0017_M8_COP_coated [cytoplasm] → H+ [cytoplasm] + Phosphate [cytoplasm] + GDP [cytoplasm] + PAS_chr2-2_0017_M8 [Golgi]

2895. PAS_chr2-2_0017_M8_GNG_G4_mature_Direct vacuol transit pathway_Apl6p_Aps3p_Apm3p_Apl5p_Vam3p_Clc1p_Chc1p_Arf1p_Swa2p_Vps1p
   4 H2O [cytoplasm] + 4 GTP [cytoplasm] + PAS_chr2-2_0017_M8_GNG_G4_mature [Golgi] → 4 H+ [cytoplasm] + 4 Phosphate [cytoplasm] + 4 GDP [cytoplasm] + PAS_chr2-2_0017_folding [vacuolar membrane]

2896. NDP3_no_2_fwd_complex_formation
   PAS_chr2-2_0017_folding [vacuolar membrane] → NDP3_no_2_fwd_complex [cytoplasm]

2897. PAS_chr2-2_0021_Post_translation_PSTA_sec_BIP_NEFS_complex
   11 H2O [cytoplasm] + 11 ATP [cytoplasm] + PAS_chr2-2_0021_translocate_3 [cytoplasm] → 11 H+ [cytoplasm] + 11 Phosphate [cytoplasm] + 11 ADP [cytoplasm] + PAS_chr2-2_0021 [endoplasmic reticulum]

2898. PAS_chr2-2_0021_Signal peptidase
   H2O [cytoplasm] + PAS_chr2-2_0021_translocate_3 [cytoplasm] → PAS_chr2-2_0021 [endoplasmic reticulum] + PAS_chr2-2_0021_sp [endoplasmic reticulum]

2899. PAS_chr2-2_0021_export sp to cytosol
   PAS_chr2-2_0021_sp [endoplasmic reticulum] → PAS_chr2-2_0021_sp [cytoplasm]

2900. PAS_chr2-2_0021_Survaliancecplx formation of misfoled protein_Yos9p_Hrd1p_Hrd3p
   8 Ubiquitin_for_Transfer [cytoplasm] + PAS_chr2-2_0021_misf_G5 [endoplasmic reticulum] → 8 Ubiquitin [cytoplasm] + PAS_chr2-2_0021_misf_G6 [cytoplasm]

2901. PAS_chr2-2_0021_COPII_common_ERGLA_Sec12p_Sar1p_Sec23p_Sec24p_Erv29p COPII formation
   PAS_chr2-2_0021_COP_coated [endoplasmic reticulum] → PAS_chr2-2_0021_COP_coated [cytoplasm]

2902. PAS_chr2-2_0021_COPII_common_ERGLA_Ypt1p_Uso1p_Bet3p_Bet5p_Trs20p_Trs23p_Trs31p_Trs33p COPII fusion
   H2O [cytoplasm] + GTP [cytoplasm] + PAS_chr2-2_0021_COP_coated [cytoplasm] → H+ [cytoplasm] + Phosphate [cytoplasm] + GDP [cytoplasm] + PAS_chr2-2_0021 [Golgi]

2903. PAS chr2-2 0021 mature transportFromGolgiToOthercompartment
   PAS_chr2-2_0021_mature [Golgi] → PAS_chr2-2_0021_folding [mitochondrion]

2904. DHORDfum_no_1_fwd_complex_formation
   PAS_chr2-2_0021_folding [mitochondrion] → DHORDfum_no_1_fwd_complex [cytoplasm]

2905. DHORD4i_no_1_fwd_complex_formation
   PAS_chr2-2_0021_folding [mitochondrion] → DHORD4i_no_1_fwd_complex [cytoplasm]

2906. DHORDi_no_1_fwd_complex_formation
   PAS_chr2-2_0021_folding [mitochondrion] → DHORDi_no_1_fwd_complex [cytoplasm]

2907. DHORDm_no_1_fwd_complex_formation
   PAS_chr2-2_0021_folding [mitochondrion] → DHORDm_no_1_fwd_complex [cytoplasm]

2908. DHORDm_no_1_rvs_complex_formation
   PAS_chr2-2_0021_folding [mitochondrion] → DHORDm_no_1_rvs_complex [cytoplasm]

2909. PAS_chr2-2_0035_Post_translation_PSTA_sec_BIP_NEFS_complex
   4 H2O [cytoplasm] + 4 ATP [cytoplasm] + PAS_chr2-2_0035_translocate_3 [cytoplasm] → 4 H+ [cytoplasm] + 4 Phosphate [cytoplasm] + 4 ADP [cytoplasm] + PAS_chr2-2_0035 [endoplasmic reticulum]

2910. PAS_chr2-2_0035_Signal peptidase
   H2O [cytoplasm] + PAS_chr2-2_0035_translocate_3 [cytoplasm] → PAS_chr2-2_0035 [endoplasmic reticulum] + PAS_chr2-2_0035_sp [endoplasmic reticulum]

2911. PAS_chr2-2_0035_export sp to cytosol
   PAS_chr2-2_0035_sp [endoplasmic reticulum] → PAS_chr2-2_0035_sp [cytoplasm]

2912. PAS_chr2-2_0035_Survaliancecplx formation of misfoled protein_Yos9p_Hrd1p_Hrd3p
   8 Ubiquitin_for_Transfer [cytoplasm] + PAS_chr2-2_0035_misf_G5 [endoplasmic reticulum] → 8 Ubiquitin [cytoplasm] + PAS_chr2-2_0035_misf_G6 [cytoplasm]

2913. PAS_chr2-2_0035_COPII_common_ERGLA_Sec12p_Sar1p_Sec23p_Sec24p_Erv29p COPII formation
   PAS_chr2-2_0035_COP_coated [endoplasmic reticulum] → PAS_chr2-2_0035_COP_coated [cytoplasm]

2914. PAS_chr2-2_0035_COPII_common_ERGLA_Ypt1p_Uso1p_bug1p_Bet3p_Bet5p_Trs20p_Trs23p_Trs31p_Trs33p COPII fusion
   H2O [cytoplasm] + GTP [cytoplasm] + PAS_chr2-2_0035_COP_coated [cytoplasm] → H+ [cytoplasm] + Phosphate [cytoplasm] + GDP [cytoplasm] + PAS_chr2-2_0035 [Golgi]

2915. PAS chr2-2 0035 mature transportFromGolgiToOthercompartment
   PAS_chr2-2_0035_mature [Golgi] → PAS_chr2-2_0035_folding [mitochondrion]

2916. PAS_chr2-2_0036_Post_translation_PSTA_sec_BIP_NEFS_complex
   15 H2O [cytoplasm] + 15 ATP [cytoplasm] + PAS_chr2-2_0036_translocate_3 [cytoplasm] → 15 H+ [cytoplasm] + 15 Phosphate [cytoplasm] + 15 ADP [cytoplasm] + PAS_chr2-2_0036 [endoplasmic reticulum]

2917. PAS_chr2-2_0036_Signal peptidase
   H2O [cytoplasm] + PAS_chr2-2_0036_translocate_3 [cytoplasm] → PAS_chr2-2_0036 [endoplasmic reticulum] + PAS_chr2-2_0036_sp [endoplasmic reticulum]

2918. PAS_chr2-2_0036_export sp to cytosol
   PAS_chr2-2_0036_sp [endoplasmic reticulum] → PAS_chr2-2_0036_sp [cytoplasm]

2919. PAS chr2-2 0036 M9 ERADM sec Sbh1p Sss1p Ssh1p Cdc48p Ubx2p Ufd1p Npl4p complex
   8 Ubiquitin_for_Transfer [cytoplasm] + PAS_chr2-2_0036_M9_misf_G5 [endoplasmic reticulum] → 8 Ubiquitin [cytoplasm] + PAS_chr2-2_0036_M9_misf_G6 [cytoplasm]

2920. PAS chr2-2 0036 M9 ERAD sec Dsk2p Rad23p Png1p Uba1p complex
   PAS_chr2-2_0036_M9_misf_G6 [cytoplasm] → 2 N-Acetyl-D-glucosamine 1-phosphate [cytoplasm] + 7 D-Mannose [endoplasmic reticulum] + PAS_chr2-2_0036_misfolding [cytoplasm]

2921. PAS_chr2-2_0036_M8_COPII_common_ERGLA_Sec12p_Sar1p_Sec23p_Sec24p_Erv29p COPII formation
   PAS_chr2-2_0036_M8_COP_coated [endoplasmic reticulum] → PAS_chr2-2_0036_M8_COP_coated [cytoplasm]

2922. PAS_chr2-2_0036_M8_COPII_common_ERGLA_Ypt1p_Uso1p_bug1p_Bet3p_Bet5p_Trs20p_Trs23p_Trs31p_Trs33p COPII fusion
   H2O [cytoplasm] + GTP [cytoplasm] + PAS_chr2-2_0036_M8_COP_coated [cytoplasm] → H+ [cytoplasm] + Phosphate [cytoplasm] + GDP [cytoplasm] + PAS_chr2-2_0036_M8 [Golgi]

2923. PAS chr2-2 0036 M8 GNG G4 mature GLER COPI formation Arf1p Gea2p Rer1p Erd2p Cop1p Sec26p Sec27p Sec21p Ret2p Sec28p Ret3p
   2 H2O [cytoplasm] + 2 GTP [cytoplasm] + PAS_chr2-2_0036_M8_GNG_G4_mature [Golgi] → 2 H+ [cytoplasm] + 2 Phosphate [cytoplasm] + 2 GDP [cytoplasm] + PAS_chr2-2_0036_M8_GNG_G4_mature_COPI_G1 [cytoplasm]

2924. PAS chr2-2 0036 M8 GNG G4 mature GLER COPI uncoating and fission Rer1p Ret2p Cop1p Sec27p Sec21p Bet1p
   PAS_chr2-2_0036_M8_GNG_G4_mature_COPI_G1 [cytoplasm] → PAS_chr2-2_0036_mature [endoplasmic reticulum]

2925. PAS_chr2-2_0036_M8_GNG_G4_mature_GLER3_final demand
   PAS_chr2-2_0036_mature [endoplasmic reticulum] → PAS_chr2-2_0036_folding [endoplasmic reticulum membrane]

2926. BMTer_no_6_fwd_complex_formation
   PAS_chr2-2_0036_folding [endoplasmic reticulum membrane] → BMTer_no_6_fwd_complex [cytoplasm]

2927. DOLPMT2_no_1_fwd_complex_formation
   PAS_chr2-2_0036_folding [endoplasmic reticulum membrane] → DOLPMT2_no_1_fwd_complex [cytoplasm]

2928. DOLPMT4_no_1_fwd_complex_formation
   PAS_chr2-2_0036_folding [endoplasmic reticulum membrane] → DOLPMT4_no_1_fwd_complex [cytoplasm]

2929. GPIMTer_no_6_fwd_complex_formation
   PAS_chr2-2_0036_folding [endoplasmic reticulum membrane] → GPIMTer_no_6_fwd_complex [cytoplasm]

2930. H5MTer_no_6_fwd_complex_formation
   PAS_chr2-2_0036_folding [endoplasmic reticulum membrane] → H5MTer_no_6_fwd_complex [cytoplasm]

2931. H6MTer_no_6_fwd_complex_formation
   PAS_chr2-2_0036_folding [endoplasmic reticulum membrane] → H6MTer_no_6_fwd_complex [cytoplasm]

2932. H6MTer_no_6_rvs_complex_formation
   PAS_chr2-2_0036_folding [endoplasmic reticulum membrane] → H6MTer_no_6_rvs_complex [cytoplasm]

2933. PAS_chr2-2_0039_Post_translation_PSTA_sec_BIP_NEFS_complex
   14 H2O [cytoplasm] + 14 ATP [cytoplasm] + PAS_chr2-2_0039_translocate_3 [cytoplasm] → 14 H+ [cytoplasm] + 14 Phosphate [cytoplasm] + 14 ADP [cytoplasm] + PAS_chr2-2_0039 [endoplasmic reticulum]

2934. PAS_chr2-2_0039_Signal peptidase
   H2O [cytoplasm] + PAS_chr2-2_0039_translocate_3 [cytoplasm] → PAS_chr2-2_0039 [endoplasmic reticulum] + PAS_chr2-2_0039_sp [endoplasmic reticulum]

2935. PAS_chr2-2_0039_export sp to cytosol
   PAS_chr2-2_0039_sp [endoplasmic reticulum] → PAS_chr2-2_0039_sp [cytoplasm]

2936. PAS chr2-2 0039 M9 ERADM sec Sbh1p Sss1p Ssh1p Cdc48p Ubx2p Ufd1p Npl4p complex
   8 Ubiquitin_for_Transfer [cytoplasm] + PAS_chr2-2_0039_M9_misf_G5 [endoplasmic reticulum] → 8 Ubiquitin [cytoplasm] + PAS_chr2-2_0039_M9_misf_G6 [cytoplasm]

2937. PAS chr2-2 0039 M9 ERAD sec Dsk2p Rad23p Png1p Uba1p complex
   PAS_chr2-2_0039_M9_misf_G6 [cytoplasm] → 2 N-Acetyl-D-glucosamine 1-phosphate [cytoplasm] + 7 D-Mannose [endoplasmic reticulum] + PAS_chr2-2_0039_misfolding [cytoplasm]

2938. PAS_chr2-2_0039_M8_COPII_common_ERGLA_Sec12p_Sar1p_Sec23p_Sec24p_Erv29p COPII formation
   PAS_chr2-2_0039_M8_COP_coated [endoplasmic reticulum] → PAS_chr2-2_0039_M8_COP_coated [cytoplasm]

2939. PAS_chr2-2_0039_M8_COPII_common_ERGLA_Ypt1p_Uso1p_bug1p_Bet3p_Bet5p_Trs20p_Trs23p_Trs31p_Trs33p COPII fusion
   H2O [cytoplasm] + GTP [cytoplasm] + PAS_chr2-2_0039_M8_COP_coated [cytoplasm] → H+ [cytoplasm] + Phosphate [cytoplasm] + GDP [cytoplasm] + PAS_chr2-2_0039_M8 [Golgi]

2940. PAS chr2-2 0039 M8 GNG G4 mature GLER COPI formation Arf1p Gea2p Rer1p Erd2p Cop1p Sec26p Sec27p Sec21p Ret2p Sec28p Ret3p
   2 H2O [cytoplasm] + 2 GTP [cytoplasm] + PAS_chr2-2_0039_M8_GNG_G4_mature [Golgi] → 2 H+ [cytoplasm] + 2 Phosphate [cytoplasm] + 2 GDP [cytoplasm] + PAS_chr2-2_0039_M8_GNG_G4_mature_COPI_G1 [cytoplasm]

2941. PAS chr2-2 0039 M8 GNG G4 mature GLER COPI uncoating and fission Rer1p Ret2p Cop1p Sec27p Sec21p Bet1p
   PAS_chr2-2_0039_M8_GNG_G4_mature_COPI_G1 [cytoplasm] → PAS_chr2-2_0039_mature [endoplasmic reticulum]

2942. PAS_chr2-2_0039_M8_GNG_G4_mature_GLER3_final demand
   PAS_chr2-2_0039_mature [endoplasmic reticulum] → PAS_chr2-2_0039_folding [endoplasmic reticulum membrane]

2943. BMTer_no_8_fwd_complex_formation
   PAS_chr2-2_0039_folding [endoplasmic reticulum membrane] → BMTer_no_8_fwd_complex [cytoplasm]

2944. GPIMTer_no_7_fwd_complex_formation
   PAS_chr2-2_0039_folding [endoplasmic reticulum membrane] → GPIMTer_no_7_fwd_complex [cytoplasm]

2945. H5MTer_no_7_fwd_complex_formation
   PAS_chr2-2_0039_folding [endoplasmic reticulum membrane] → H5MTer_no_7_fwd_complex [cytoplasm]

2946. H6MTer_no_8_fwd_complex_formation
   PAS_chr2-2_0039_folding [endoplasmic reticulum membrane] → H6MTer_no_8_fwd_complex [cytoplasm]

2947. H6MTer_no_8_rvs_complex_formation
   PAS_chr2-2_0039_folding [endoplasmic reticulum membrane] → H6MTer_no_8_rvs_complex [cytoplasm]

2948. PAS_chr2-2_0044_Post_translation_PSTA_sec_BIP_NEFS_complex
   11 H2O [cytoplasm] + 11 ATP [cytoplasm] + PAS_chr2-2_0044_translocate_3 [cytoplasm] → 11 H+ [cytoplasm] + 11 Phosphate [cytoplasm] + 11 ADP [cytoplasm] + PAS_chr2-2_0044 [endoplasmic reticulum]

2949. PAS_chr2-2_0044_Signal peptidase
   H2O [cytoplasm] + PAS_chr2-2_0044_translocate_3 [cytoplasm] → PAS_chr2-2_0044 [endoplasmic reticulum] + PAS_chr2-2_0044_sp [endoplasmic reticulum]

2950. PAS_chr2-2_0044_export sp to cytosol
   PAS_chr2-2_0044_sp [endoplasmic reticulum] → PAS_chr2-2_0044_sp [cytoplasm]

2951. PAS_chr2-2_0044_ERADM_sec_Sbh1p_Sss1p_Ssh1p_Cdc48p_Ubx2p_Ufd1p_Npl4p_complex
   8 Ubiquitin_for_Transfer [cytoplasm] + PAS_chr2-2_0044_misf_G5 [endoplasmic reticulum] → 8 Ubiquitin [cytoplasm] + PAS_chr2-2_0044_misf_G6 [cytoplasm]

2952. PAS_chr2-2_0044_COPII_common_ERGLA_Sec12p_Sar1p_Sec23p_Sec24p_Erv29p COPII formation
   PAS_chr2-2_0044_COP_coated [endoplasmic reticulum] → PAS_chr2-2_0044_COP_coated [cytoplasm]

2953. PAS_chr2-2_0044_COPII_common_ERGLA_Ypt1p_Uso1p_bug1p_Bet3p_Bet5p_Trs20p_Trs23p_Trs31p_Trs33p COPII fusion
   H2O [cytoplasm] + GTP [cytoplasm] + PAS_chr2-2_0044_COP_coated [cytoplasm] → H+ [cytoplasm] + Phosphate [cytoplasm] + GDP [cytoplasm] + PAS_chr2-2_0044 [Golgi]

2954. PAS chr2-2 0044 mature GLER COPI formation Arf1p Gea2p Rer1p Erd2p Cop1p Sec26p Sec27p Sec21p Ret2p Sec28p Ret3p
   2 H2O [cytoplasm] + 2 GTP [cytoplasm] + PAS_chr2-2_0044_mature [Golgi] → 2 H+ [cytoplasm] + 2 Phosphate [cytoplasm] + 2 GDP [cytoplasm] + PAS_chr2-2_0044_mature_COPI_G1 [cytoplasm]

2955. PAS chr2-2 0044 mature GLER COPI uncoating and fission Rer1p Ret2p Cop1p Sec27p Sec21p Bet1p
   PAS_chr2-2_0044_mature_COPI_G1 [cytoplasm] → PAS_chr2-2_0044_mature [endoplasmic reticulum]

2956. PAS_chr2-2_0044_mature_GLER3_final demand
   PAS_chr2-2_0044_mature [endoplasmic reticulum] → PAS_chr2-2_0044_folding [endoplasmic reticulum membrane]

2957. DASYNm_PP_no_1_fwd_complex_formation
   PAS_chr2-2_0044_folding [endoplasmic reticulum membrane] → DASYNm_PP_no_1_fwd_complex [cytoplasm]

Subsystem: Transport